A KEGG organism pathway
Organism: Listeria monocytogenes CFSAN006122 (Prokaryotes > Bacteria > Bacilli > Listeria)
Genes are placed on KEGG's reference pathway by orthology. The organism may not use every step.

Reaction sequence 1:
1) L-Valine <=> 3-Methyl-2-oxobutanoic acid. L-Valine + 2-Oxoglutarate <=> 3-Methyl-2-oxobutanoic acid + L-Glutamate (R01214, EC 2.6.1.42). Catalysed by branched-chain amino acid aminotransferase: Y193_10855.
2) 3-Methyl-2-oxobutanoic acid => 2-Dehydropantoate. 5,10-Methylenetetrahydrofolate + 3-Methyl-2-oxobutanoic acid + H2O <=> Tetrahydrofolate + 2-Dehydropantoate (R01226, EC 2.1.2.11). Catalysed by 3-methyl-2-oxobutanoate hydroxymethyltransferase: panB (Y193_06045).
3) 2-Dehydropantoate <=> (R)-Pantoate. (R)-Pantoate + NADP+ <=> 2-Dehydropantoate + NADPH + H+ (R02472, EC 1.1.1.169). Catalysed by 2-dehydropantoate 2-reductase: Y193_05300.
4) New starting compound: L-Aspartate => beta-Alanine. L-Aspartate <=> beta-Alanine + CO2 (R00489, EC 4.1.1.11). Catalysed by aspartate 1-decarboxylase: Y193_06055.
5) (R)-Pantoate + beta-Alanine => Pantothenate. ATP + (R)-Pantoate + beta-Alanine <=> AMP + Diphosphate + Pantothenate (R02473, EC 6.3.2.1). Catalysed by pantoate--beta-alanine ligase: Y193_06050.

Reaction sequence 2:
1) Pantothenate => D-4'-Phosphopantothenate. ATP + Pantothenate <=> ADP + D-4'-Phosphopantothenate (R03018, EC 2.7.1.33). Catalysed by type I pantothenate kinase: Y193_11135; type III pantothenate kinase: Y193_00110.
2) D-4'-Phosphopantothenate => (R)-4'-Phosphopantothenoyl-L-cysteine. CTP + D-4'-Phosphopantothenate + L-Cysteine <=> CMP + Diphosphate + (R)-4'-Phosphopantothenoyl-L-cysteine (R04231, EC 6.3.2.5). Catalysed by phosphopantothenoylcysteine decarboxylase / phosphopantothenate---cysteine ligase: coaBC (Y193_06440).
3) (R)-4'-Phosphopantothenoyl-L-cysteine => Pantetheine 4'-phosphate. (R)-4'-Phosphopantothenoyl-L-cysteine <=> Pantetheine 4'-phosphate + CO2 (R03269, EC 4.1.1.36). Catalysed by phosphopantothenoylcysteine decarboxylase / phosphopantothenate---cysteine ligase: coaBC.
4) Pantetheine 4'-phosphate <=> Dephospho-CoA. ATP + Pantetheine 4'-phosphate <=> Diphosphate + Dephospho-CoA (R03035, EC 2.7.7.3). Catalysed by pantetheine-phosphate adenylyltransferase: coaD (Y193_05270).
5) Dephospho-CoA => CoA. ATP + Dephospho-CoA <=> ADP + CoA (R00130, EC 2.7.1.24). Catalysed by dephospho-CoA kinase: Y193_07885.

Further reactions:
* CoA + Apo-[acyl-carrier protein] => Acyl-carrier protein + Adenosine 3',5'-bisphosphate. CoA + Apo-[acyl-carrier protein] <=> Adenosine 3',5'-bisphosphate + Acyl-carrier protein (R01625, EC 2.7.8.7). Catalysed by holo-[acyl-carrier protein] synthase: Y193_11350.
* Pyruvate => (S)-2-Acetolactate. (S)-2-Acetolactate + CO2 <=> 2 Pyruvate (R00226, EC 2.2.1.6). Catalysed by acetolactate synthase I/II/III large subunit: alsS (Y193_05545), ilvB (Y193_05660); acetolactate synthase I/III small subunit: ilvN (Y193_05655).
* (S)-2-Acetolactate => (R)-2,3-Dihydroxy-3-methylbutanoate. (R)-2,3-Dihydroxy-3-methylbutanoate + NADP+ <=> (S)-2-Acetolactate + NADPH + H+ (R04439, EC 1.1.1.86). Catalysed by ketol-acid reductoisomerase: ilvC (Y193_05650).
* (R)-2,3-Dihydroxy-3-methylbutanoate => 3-Methyl-2-oxobutanoic acid. (R)-2,3-Dihydroxy-3-methylbutanoate <=> 3-Methyl-2-oxobutanoic acid + H2O (R04441, EC 4.2.1.9). Catalysed by dihydroxy-acid dehydratase: ilvD (Y193_05665).
* 3-Ureidopropionate => beta-Alanine. 3-Ureidopropionate + H2O <=> beta-Alanine + CO2 + Ammonia (R00905, EC 3.5.1.6). Catalysed by beta-ureidopropionase / N-carbamoyl-L-amino-acid hydrolase: Y193_13050.
* Pantetheine => Pantetheine 4'-phosphate. ATP + Pantetheine <=> ADP + Pantetheine 4'-phosphate (R02971, EC 2.7.1.33). Catalysed by type I pantothenate kinase: Y193_11135; type III pantothenate kinase: Y193_00110.
* N-((R)-Pantothenoyl)-L-cysteine => (R)-4'-Phosphopantothenoyl-L-cysteine. ATP + N-((R)-Pantothenoyl)-L-cysteine <=> ADP + (R)-4'-Phosphopantothenoyl-L-cysteine (R04391, EC 2.7.1.33). Catalysed by type I pantothenate kinase: Y193_11135; type III pantothenate kinase: Y193_00110.

This pathway is Pantothenate and CoA biosynthesis - Listeria monocytogenes CFSAN006122.
KEGG pathway lmv00770
Class: Metabolism > Metabolism of cofactors and vitamins

Modules complete in this genome:
* Valine/isoleucine biosynthesis, pyruvate => valine / 2-oxobutanoate => isoleucine (M00019)
* Pantothenate biosynthesis, valine/L-aspartate => pantothenate (M00119)
* Coenzyme A biosynthesis, pantothenate => CoA (M00120)
